Reactions with no subsystem in an organism or community that the file does not name (part 21 of 24)
Subsystem of metaCycRxns (SysBioChalmers/RAVEN), a genome-scale metabolic model of an organism or community that the file does not name. It holds 6815 reactions.

reaction | equation | compartment | EC | gene rule | PMID
RXN-20034 | a [pre-mRNA] containing guanosine-adenosine pair => a 5'-hydroxy-guanosine-3'-[pre-mRNA] + a [pre-mRNA]-3'-adenosine-2',3'-cyclophosphate | several | - | - | -
RXN-20035 | a [pre-mRNA]-3'-adenosine-2',3'-cyclophosphate + H2O => H+ + a [pre-mRNA]-3'-adenosine-3'-phosphate | several | - | - | -
RXN0-2625 | a mismatched DNA base pair => a properly matched DNA base pair | several | - | - | -
RXN0-2622 | DNA with lesion => DNA with lesion resolved through Rec-mediated pathway | several | - | - | -
PepX | H2O + Xaa-Pro-Dipeptidyl-Peptidase-Substrates => Dipeptides-With-Proline-Carboxy + N-Terminal amino acid | several | 3.4.14.11 | - | -
X-Pro dipeptidase | Dipeptides-With-Proline-Carboxy + H2O => Amino-Acids-20 + L-Proline | several | 3.4.13.9 | - | -
RXN3O-1070 | 1-(long-chain acyl)-sn-glycerol 3-phosphate + NADP <=> CPD-415 + NADPH + H+ | several | 1.1.1.101 | - | 10617610
CoA:NAD+ oxidoreductase | 2 CoA + NADP <=> CoA-disulfide + NADPH + H+ | several | 1.8.1.14 | - | -
CoA:NAD+ oxidoreductase | CoA-disulfide + NADH + H+ => 2 CoA + NAD | several | - | - | 410791
RXN0-2621 | DNA with lesion + H2O => DNA without lesion | several | - | - | -
3-Oxalomalate glyoxylate-lyase | 3-Oxalomalate => Glyoxalate + Oxaloacetate | several | 4.1.3.13 | - | -
glycogen phosphorylase | 6-alpha-D-(1,4-alpha-D-glucano)-glucan + Phosphate => Glucose-1-phosphate + Maltotetraose | several | 2.4.1.1 | - | -
Dihydrolipoamide:NAD+ oxidoreductase | Dihydrolipoamide + NAD <=> Lipoamide + NADH + H+ | several | - | - | 8769129
RXN-18329 | Dihydrolipoamide + NADP <=> Lipoamide + NADPH + H+ | several | - | - | 8769129
TPP | Tripeptidyl-Peptidase-II-Substrates + H2O => 2 H+ + C-terminal proteinogenic amino-acid residue + L-amino acid tripeptide zwitterion | several | 3.4.14.10 | - | -
RXN0-2606 | Unstable-RecA-Filament-DNA-Complex => Stabilized-RecA-Filament-DNA-Complex | several | - | - | -
RXN-17675 | UDP-glucose + 3,5,7-trihydroxy-2-(4-hydroxy-3-methoxyphenyl)chromenium => Peonidin-3-glucoside + H+ + UDP | several | 2.4.1.115 | - | -
E. coli exonuclease V | Double-Stranded-DNAs + n WATER => n+1 5-phosphooligonucleotides | several | 3.1.11.5 | - | -
RXN-18997 | UDP-glucose + (1S,4R,9beta,11alpha,24R)-9,10,14-trimethyl-4,9-cyclo-9,10-secocholest-5-ene-1,11,24,25-tetrol => (1S,4R,9beta,11alpha,24R)-11,24,25-trihydroxy-9,10,14-trimethyl-4,9-cyclo-9,10-secocholest-5-en-1-yl beta-D-glucopyranoside + H+ + UDP | several | 2.4.1.350 | - | -
Glycyrrhizinate glucuronosylhydrolase | Glycyrrhizin + H2O => 1,2-beta-D-Glucuronosyl-D-glucuronate + enoxolone | several | 3.2.1.128 | - | -
RXN0-1131 | Dihydrolipoate + NAD <=> (R)-Lipoic acid + NADH + H+ | several | - | - | 8769129
RXN-17127 | ATP + (R)-Lipoic acid + 3-methylcrotonoyl-CoA-carboxylase-lysine => AMP + Lipoyl-Protein-N6-lipoyllysine + PPi + H+ | several | 6.3.1.20 | - | -
lipoate--GcvH protein ligase | ATP + Gcv-H + (R)-Lipoic acid => AMP + PPi + PROTEIN-LIPOYLLYSINE + H+ | several | 6.3.1.20 | - | -
RXN-18328 | Dihydrolipoate + NADP <=> (R)-Lipoic acid + NADPH + H+ | several | - | - | 8769129
RXN-15047 | H2O => Deoxynucleoside 3'-phosphate | several | 3.1.12.1 | - | -
DAP I | Dipeptidyl-Peptidase-I-Substrates + H2O => DIPEPTIDES + 2 H+ + C-terminal proteinogenic amino-acid residue | several | 3.4.14.1 | - | -
RXN0-2604 | DNA-with-Holiday-Junctions => DNA-Segment-Placeholder | several | - | - | -
RXN0-5100 | DNA-Segment-Placeholder <=> DNA-Segment-in-Reverse-Orientations | several | - | - | -
Oxaloacetate keto-enol-isomerase | enol-Oxaloacetate => Oxaloacetate | several | 5.3.2.2 | - | -
RXN-18996 | sordaricin + GDP-6-deoxy-alpha-D-altrose => 4'-O-demethylsordarin + GDP + H+ | several | 2.4.1.353 | - | -
UDPgalactose:sphingosine 1-beta-galactosyltransferase | UDP-D-galactopyranose + Sphingoid <=> H+ + Psychosine + UDP | several | 2.4.1.23 | - | -
3'-Phosphoadenylylsulfate:galactosylsphingosine sulfotransferase | 3-phosphoadenylylsulfate + Psychosine => Adenosine 3-5-bisphosphate + Psychosine sulfate + H+ | several | 2.8.2.13 | - | -
RXN0-2601 | Damaged-DNA-Pyrimidine + H2O => DNA with removed adenine mismatch leaving an AP site | several | - | - | -
(R,S)-2-haloacid dehalogenase (configuration-inverting) | R-2-Haloacids + H2O => Halide + H+ + S-2-Hydroxyacids1 | several | 3.8.1.9, 3.8.1.10 | - | -
Skp1-HyPro GlcNAc-transferase | Protein-hydroxyprolines + UDP-N-acetylglucosamine => CPD-6242 + H+ + UDP | several | 2.4.1.229 | - | -
UDG (ambiguous) | 2'-deoxyuridine in DNA + H2O => DNA with removed adenine mismatch leaving an AP site + Uracil | several | 3.2.2.27 | - | -
(S)-2-haloacid dehalogenase (configuration-retaining) | R-2-Haloacids + H2O => (R)-2-Hydroxyacid + Halide + H+ | several | 3.8.1.11 | - | -
S-adenosyl-L-methionine:(E)-prop-1-ene-1,2,3-tricarboxylate | trans-Aconitate + S-Adenosyl-L-methionine => S-Adenosyl-homocysteine + (E)-3-(Methoxycarbonyl)pent-2-enedioate | several | 2.1.1.144 | - | -
cerebrosidase | Glycosyl-N-acylsphingosine + H2O => D-aldohexoses + Ceramide | several | 3.2.1.62 | - | -
Glu-Glu dipeptidase | Glu-Glu + H2O => 2 L-Glutamate | several | 3.4.13.7 | - | -
2-methylacyl-CoA 2-epimerase | S-2-METHYLACYL-COA <=> R-2-METHYLACYL-COA | several | 5.1.99.4 | - | -
rxn11893 | 9-cis-Retinol + NAD <=> 9-cis-Retinal + NADH + H+ | several | - | - | -
D-Glucose 6-sulfate sulfohydrolase | D-Glucose 6-sulfate + H2O => D-Glucose + H+ + Sulfate | several | 3.1.6.3 | - | -
RXN-15041 | D-aminoacyl-tRNAs + H2O => D-Amino-Acids + H+ + an uncharged tRNA | several | 3.1.1.96 | - | -
RXN-20217 | 3-phosphoadenylylsulfate + Testosterone => Adenosine 3-5-bisphosphate + (17beta)-3-oxoandrost-4-en-17-yl hydrogen sulfate + H+ | several | 2.8.2.15 | - | -
O-fucosylpeptide 3-beta-N-acetylglucosaminyltransferase | UDP-N-acetylglucosamine + fucosylated-protein <=> GlcNac-fucosylated-proteins + UDP | several | 2.4.1.222 | - | -
RXN-20216 | Androsterone + 3-phosphoadenylylsulfate => Adenosine 3-5-bisphosphate + (3alpha,5alpha)-17-oxoandrostan-3-yl sulfate + H+ | several | 2.8.2.15 | - | -
RXN0-2281 | Selenophosphate + a 5-[(methylamino)methyl]-2-thiouridine34 in tRNA => SPO33- + Mnm5Se2U-containing-tRNAs | several | - | - | -
RXN-13872 | NAD => N1-(beta-D-ribosyl)adenosine 5'(P1),5''(P2)-cyclic diphosphate + Nicotinamide | several | - | - | -
RXN-19504 | N1-(beta-D-ribosyl)adenosine 5'(P1),5''(P2)-cyclic diphosphate + H2O => Phosphoribosyl-AMP + 3 H+ | several | 3.6.1.53 | - | -
RXN-13873 | N1-(beta-D-ribosyl)adenosine 5'(P1),5''(P2)-cyclic diphosphate + H2O => ADPribose + H+ | several | - | - | -
Fatty-acyl-CoA:mucus-glycoprotein fatty-acyltransferase | Myosin light chain + Palmitoyl-CoA => CoA + O-Palmitoylglycoprotein | several | 2.3.1.142 | - | -
PepE gene product (Salmonella typhimurium) | Dipeptides-With-Asp-At-N-Terminal + H2O => Amino-Acids-20 + L-Aspartate | several | 3.4.13.21 | - | -
maltose 1-epimerase | alpha-Maltose <=> Maltose | several | 5.1.3.21 | - | -
glycoprotein N-palmitoyltransferase | 3-methylcrotonoyl-CoA-carboxylase-lysine + Palmitoyl-CoA => CoA + N(6)-hexadecanoyl-L-lysine residue + H+ | several | - | - | 25476551
Nalpha-(beta-alanyl)-L-histidine hydrolase | Carnosine + H2O => beta-Alanine + L-Histidine | several | 3.4.13.20 | - | -
aqualysin 1 | Aromatic-amino-acid-esters + H2O => 2 Aromatic-Amino-Acids | several | 3.4.21.111 | - | -
CISTRANON-RXN | (3E)-3-nonenal + O2 => 4-hydroperoxyoctadeca-t-2-nonenal | several | - | - | -
glutathione export via ABC system (cytoplasm to periplasm) | ATP + H2O => ADP + H+ + Phosphate | several | - | - | -
Orsellinate-depside hydrolase | Lecanoric acid + H2O => 2 Orsellinate + H+ | several | 3.1.1.40 | - | -
RXN-18984 | (+)-Copalyl diphosphate => (12E)-labda-8(17),12,14-triene + PPi | several | 4.2.3.193 | - | -
RXN-17668 | 1,1-dimethyl-1-propanol + NADPH + O2 + H+ <=> 2-methyl-butan-2,3-diol + NADP + H2O | several | - | - | 22194447
RXN-17669 | 2-methyl-butan-2,3-diol + NAD <=> methylacetoin + NADH + H+ | several | - | - | 22194447
RXN-17064 | 1'-carboxy-chondrochloren B + FAD + 2 H+ => CO2 + chondrochloren B + FADH2 | several | - | - | -
equine arterivirus serine peptidase | MONOMER-12960 + H2O => MONOMER-12965 + MONOMER-12966 + MONOMER-12967 + MONOMER-12968 | several | 3.4.21.114 | - | -
ADAMTS-4 endopeptidase | Aggrecan + H2O => n Aggrecan-Cleavage-products | several | 3.4.24.82 | - | -
RXN-17667 | 1,1-dimethyl-1-propanol + NADPH + O2 + H+ <=> 3-methyl-1,3-butanediol + NADP + H2O | several | - | - | 22194447
RXN-17670 | 3-methyl-1,3-butanediol + NAD <=> 3-hydroxy-3-methyl-butanal + NADH + H+ | several | - | - | 22194447
ASP1 | Beta-amyloid-precursor-proteins + H2O => Beta-cleaved-C-terminal-APP-Peptide + Beta-cleaved-soluble-APP | several | 3.4.23.45 | - | -
RXN-17063 | 1'-carboxy-chondrochloren A + FAD + 2 H+ => CO2 + chondrochloren A + FADH2 | several | - | - | -
RXN-17065 | chondrochloren A + S-Adenosyl-L-methionine => S-Adenosyl-homocysteine + chondrochloren B + H+ | several | - | - | -
cinnamyl-alcohol:NADP+ oxidoreductase | Styrylcarbinol + NADP <=> Cinnamaldehyde + NADPH + H+ | several | 1.1.1.195 | - | -
RXN-8089 | Cinnamaldehyde + O2 + H2O => (E)-Cinnamate + H2O2 + H+ | several | 1.2.3.9 | - | -
RXN-803 | (E)-Cinnamate + H+ => CO2 + Styrene | several | 4.1.1.102 | - | -
RXN-17597 | Styrene + NADH + O2 + H+ => (R)-2-phenyloxirane + NAD + H2O | several | 1.14.13.69 | - | 10715003
RXN-18527 | NH3 + (E)-Cinnamate => (3R)-3-azaniumyl-3-phenylpropanoate | several | - | - | 21361343
NAD+ glycohydrolase | NAD + H2O => ADPribose + Nicotinamide + H+ | several | 3.2.2.5 | - | -
RXN-17666 | 1,1-dimethyl-1-propanol + NADPH + O2 + H+ <=> 2-methyl-1,2-butanediol + NADP + H2O | several | - | - | -
RXN-17672 | 2-methyl-1,2-butanediol + NAD <=> 2-hydroxy-2-methyl-butanal + NADH + H+ | several | - | - | -
RXN-17673 | 2-hydroxy-2-methyl-butanal + NAD + H2O <=> 2-hydroxy-2-methylbutanoate + NADH + 2 H+ | several | - | - | -
Uridine diphosphoglucose-limonoid glucosyltransferase | UDP-glucose + Evodin + H2O => Glucosyl-limonin + H+ + UDP | several | 2.4.1.210 | - | -
ASP1 | Beta-amyloid-precursor-proteins + H2O => Beta-cleaved-C-terminal-APP-Peptide + Beta-cleaved-soluble-APP | several | 3.4.23.46 | - | -
cinnamaldehyde:NADP+ oxidoreductase (CoA-cinnamoylating) | Cinnamoyl-CoA + NADPH + H+ => Cinnamaldehyde + CoA + NADP | several | 1.2.1.44 | - | -
RXN-17665 | n-pentane + NADH + O2 + H+ <=> (2R)-2-pentanol + NAD + H2O | several | 1.14.18.3 | - | -
RXN-15736 | 5,10-methylene-tetrahydromethanopterin (iminium form) + NADP <=> 5,10-Methenyltetrahydromethanopterin + NADPH + H+ | several | - | - | 25002541
RXN-18265 | 5,10-Methenyltetrahydromethanopterin + H2O => 10-formyl-5,6,7,8-tetrahydromethanopterin + H+ | several | - | - | 4062290
S-adenosyl-L-methionine:(R)-reticuline methyltransferase7-O-methyltransferase | (R)-Reticuline + S-Adenosyl-L-methionine => S-Adenosyl-homocysteine + (-)-Laudanidine + H+ | several | 2.1.1.291 | - | -
UDPglucose:cis-p-coumarate beta-D-glucosyltransferase | cis-p-Coumarate + UDP-glucose => 4'-O-beta-D-Glucosyl-cis-p-coumarate + H+ + UDP | several | 2.4.1.209 | - | -
2-hydroxyethylphosphonate:O2 1,2-oxidoreductase (methylphosphonate forming) | 2-Hydroxyethylphosphonate + O2 => (methyl)phosphonate + H2CO3 + H+ | several | 1.13.11.73 | - | -
RXN-18315 | UDP-D-galactopyranose + Deoxycholate => beta-D-galactosyl-deoxycholate + UDP | several | - | - | -
Met-X dipeptidase | Dipeptides-With-Met-Amino + H2O => Amino-Acids-20 + L-Methionine | several | 3.4.13.12 | - | -
FAD AMP-lyase (cyclic-FMN-forming) | FAD => AMP + Riboflavin cyclic-4',5'-phosphate | several | 4.6.1.15 | - | -
RXN0-1941 | ethyl-2-methylacetoacetate + NADPH + H+ => ethyl-(2R)-methyl-(3S)-hydroxybutanoate + NADP | several | - | - | 11934293, 9811658, 10427017
RXN-17664 | E 943a + NADH + O2 + H+ <=> (2R)-2-butanol + NAD + H2O | several | 1.14.18.3 | - | -
endo-xyloglucan transferase | Acceptor-Xyloglucans + Donor-Xyloglucans <=> Accep-Xyloglucan-With-Xyloglucanyl-Segs + Donor-Xyloglucan-Cleaved-Xyloglucanyls | several | 2.4.1.207 | - | -
double-stranded uracil-DNA glycosylase | DNA containing a base with lesion + H2O => DNA containing an apurinic/apyrimidinic site + Modified-Bases | several | 3.2.2.28 | - | -
DNase V | DNA containing an apurinic/apyrimidinic site + n WATER => H+ + n+1 Deoxy-Ribonucleoside-Monophosphates | several | 3.1.21.7 | - | -
RXN-20410 | DNA containing an apurinic/apyrimidinic site + H2O => 3-Hydroxy-Terminated-DNAs + 5'dRP-DNA | several | - | - | 10677682, 10946230
AP endonuclease class I | DNA containing an apurinic/apyrimidinic site => 3-terminal-unsaturated-sugars + 5-Phospho-terminated-DNAs + H+ | several | 4.2.99.18 | - | -
3.4.11.1-RXN | H2O => Amino-Acids-20 | several | 3.4.11.9 | - | -
separase | RAD21-Cohesin-Subunits + H2O => 2 C-terminal proteinogenic amino-acid residue | several | 3.4.22.49 | - | -
rxn05852 | UDP-D-galactopyranose <=> UDP | several | 2.4.1.205 | - | -
6-thiopurine transmethylase | S-Adenosyl-L-methionine + Thiopurines => S-Adenosyl-homocysteine + H+ + Thiopurine-Methylethers | several | 2.1.1.67 | - | -
anaerobic magnesium-protoporphyrin IX monomethyl ester cyclase | Mg-Protoporphyrin IX 13-monomethyl ester + 3 S-Adenosyl-L-methionine + H2O => 3 5'-Deoxyadenosine + Divinylprotochlorophyllide + 3 L-Methionine + 4 H+ | several | 1.21.98.3 | - | 10841582
Ca2+-activated glutamate aminopeptidase | Proteins-with-N-Terminal-L-Glutamate + H2O => L-Glutamate + N-Terminal amino acid | several | 3.4.11.7 | - | -
cyclohexane hydroxylase | Cyclohexane + NADPH + O2 + H+ => Hexalin + NADP + H2O | several | - | - | 16346796
GnTVI | 24-26-N-linked-Glycan + UDP-N-acetylglucosamine => 24-246-N-linked-Glycan + H+ + UDP | several | 2.4.1.201 | - | -
L-2-Amino-hexano-6-lactam racemase | L-Lysine 1,6-lactam <=> D-2-Amino-hexano-6-lactam | several | 5.1.1.15 | - | -
rxn07031 | beta-D-Mannosylphosphodecaprenol <=> Decaprenol phosphate | several | 2.4.1.199 | - | -
RXN0-1842 | 1-hexadecanoyl-2-acyl-sn-glycero-3-phosphocholine + Diphosphoryl hexaacyl lipid A => 2-Acylglycero-Phosphocholines + hepta-acylated KDO(2)-lipid (A) | several | 2.3.1.251 | - | 11013210
3.4.21.92-RXN | Peptide-with-N-terminal-Arginine + H2O => L-Arginine + N-Terminal amino acid | several | 3.4.11.6 | - | -
UDP-GlcNAc:oligosaccharide beta-N-acetylglucosaminyltransferase | O-mannopyranosyl-alpha-1,3-[O-mannopyranosyl-alpha-1,3-(O-mannopyranosyl-alpha-1,6)-O-mannopyranosyl-alpha-1,6]-O-mannopyranosyl-beta-1,4-N-acetyl-D-glucosamine + UDP-N-acetylglucosamine <=> CPD-13941 + H+ + UDP | several | 2.4.1.197 | - | -
XTP pyrophosphohydrolase | H2O + XTP => PPi + H+ + XMP | several | 3.6.1.66 | - | -
Xanthosine-5'-phosphate:ammonia ligase (AMP-forming) | NH3 + ATP + XMP => AMP + GMP + PPi + 2 H+ | several | - | - | -
(S)-2-Methyl-3-oxopropanoyl-CoA carboxy-lyase | D-methylmalonyl-CoA + H+ => CO2 + Propionyl-CoA | several | 7.2.4.3 | - | -
sulfhydryl oxidase | O2 + 2 Sulfhydryls => R'C(R)S-S(R)CR' + H2O2 | several | 1.8.3.2 | - | -
UDP-glucose:(25S)-5beta-spirostan-3beta-ol 3-O-beta-D-glucosyltransferase | UDP-glucose + Sarsasapogenin => (25S)-5beta-spirostan-3beta-ol 3-O-beta-D- glucoside + H+ + UDP | several | 2.4.1.193 | - | -
UDPglucose:(20S,22S,25S)-22,25-epoxyfurost-5-ene-3beta,26-diol | Nuatigenin + UDP-glucose => (20S,22S,25S)-22,25-Epoxyfurost-5-ene-3beta,26-diol 3-O-beta-D-glucoside + H+ + UDP | several | 2.4.1.192 | - | -
(+)-alpha-santalene monooxygenase | (+)-alpha-Santalene + NADPH + O2 + H+ => alpha-Santalol + NADP + H2O | several | - | - | -
RXN-20179 | S-Adenosyl-L-methionine + apo-ACP => 5'-Deoxyadenosine + L-Methionine + H+ + L-3-oxoalanine residue | several | - | - | -
3.4.21.92-RXN | Peptide-with-N-terminal-Cysteine + H2O => L-Cysteine + N-Terminal amino acid | several | 3.4.11.3 | - | -
RXN-20178 | S-Adenosyl-L-methionine + -Cys- + H2O => 5'-Deoxyadenosine + H2S + L-Methionine + H+ + L-3-oxoalanine residue | several | - | - | -
RXN-15011 | UDP-L-arabinofuranose + Protein-hydroxyprolines => H+ + Proteins-hydroxyproline-arabinofuranoses + UDP | several | 2.4.2.58 | - | 24036508
RXN-20176 | D-Lysine + H+ => Cadaverine + CO2 | several | 4.1.1.116 | - | -
diamine oxidase | Cadaverine + O2 + H2O => NH3 + 5-Aminopentanal + H2O2 | several | 1.4.3.13 | - | -
rxn04130 | Undecaprenyl diphospho N-acetyl-glucosamine + UDP-glucose => beta-D-Glucosyl-1,4-N-acetyl-D-glucosaminyldiphosphoundecaprenol + H+ + UDP | several | 2.4.1.188 | - | -
3.4.21.92-RXN | Aminopeptidase-Ey-Substrates + H2O => Amino-Acids-20 + N-Terminal amino acid | several | 3.4.11.20 | - | -
UDP-glucose:hydroxyanthraquinone O-glucosyltransferase | UDP-glucose + Hydroxyanthraquinones => A-GLUCOSYLOXYANTHRAQUINONE + UDP | several | 2.4.1.181 | - | -
(2E,6E)-farnesyl diphosphate lyase (cyclizing, (-)-beta-santalene-forming) | Farnesyldiphosphate <=> beta-Santalene + PPi | several | - | - | -
dihydrouridine synthase | NADPH + H+ + a tRNA containing uridine => NADP + a tRNA containing 5,6-dihydrouridine | several | - | - | 11983710
Benzyl-thiocyanate isomerase | Benzyl isothiocyanate <=> Benzyl thiocyanate | several | 5.99.1.1 | - | -
3.4.11.2-RXN | Peptide-with-N-terminal-Alanine + H2O => L-Alanine + N-Terminal amino acid | several | 3.4.11.14, 3.4.11.2 | - | -
UDPgalactose:D-galactosyl-1,4-beta-D-glucosyl-R | UDP-D-galactopyranose + D-Galactosyl-1,4-beta-D-glucosyl-R <=> D-Galactosyl-1,3-beta-D-galactosyl-1,4-beta-D-glucosyl-R + H+ + UDP | several | 2.4.1.179 | - | -
(2E,6E)-farnesyl-diphosphate diphosphate-lyase[(E)-alpha-bisabolene-forming] | Farnesyldiphosphate + H2O <=> Levomenol + PPi | several | - | - | -
RXN-20170 | S-Adenosyl-L-methionine + Norcoclaurine => S-Adenosyl-homocysteine + (S)-isococlaurine + H+ | several | - | - | 29915609
RXN0-1241 | -Gln- + S-Adenosyl-L-methionine => S-Adenosyl-homocysteine + H+ + N(5)-methyl-L-glutamine residue | several | 2.1.1.298 | - | -
RXN-20169 | 2 O2 + H+ + (S)-Cheilanthifoline => dehydrocheilanthifoline + 2 H2O2 | several | 1.3.3.8 | - | -
RXN-10121 | 5-chloro-3-fluorocatechol + O2 => 4-chloro-2-fluoromuconate + 2 H+ | several | - | - | 12957954
D-aminopeptidase | Protein-With-N-Terminal-D-AminoAcids + H2O => D-Amino-Acids + N-Terminal amino acid | several | 3.4.11.19 | - | -
BtChoEase | Acylcholines + H2O => Choline + Carboxylates + H+ | several | 3.1.1.8 | - | -
RXN0-1081 | H+ + H2O + [tRNAArg2]-adenosine34 => NH3 + Hypoxanthine-37-In-tRNA-Alanines | several | - | - | -
RXN-10120 | 3-chloro-6-fluorocatechol + O2 => 4-chloro-2-fluoromuconate + H+ | several | - | - | 12957954
UDPglucose:methyl-ONN-azoxymethanol beta-D-glucosyltransferase | UDP-glucose + CH3-N(O)=N-CH2OH => Cycasin + H+ + UDP | several | 2.4.1.171 | - | -
RXN-18304 | UDP-D-galactopyranose + GLUCOSAMINYL-13-N-ETCETERA-GALACTOSAMINY => CPD-19686 + H+ + UDP | several | 2.4.1.86 | - | -
RXN-10119 | 3-chloro-5-fluorocatechol + O2 => 2-chloro-4-fluoromuconate + 2 H+ | several | - | - | 12957954
RXN-10123 | 2-chloro-4-fluoromuconate + H+ <=> 2-chloro-4-fluoromuconolactone | several | - | - | 12957954
N-ethylglycine:oxygen oxidoreductase (deaminating) | N-Ethylglycine + O2 + H+ + H2O => Ethylamine + Glyoxalate + H2O2 | several | 1.4.3.19 | - | 11744710, 9827558
L-methionine aminopeptidase | Protein-With-N-Terminal-Met + H2O => L-Methionine + N-Terminal amino acid | several | 3.4.11.18 | - | -
ATP:guanidinoethyyl-methyl-phosphate phosphotransferase | ATP + Guanidinoethyl methyl phosphate <=> ADP + N'-Phosphoguanidinoethyl methyl phosphate + H+ | several | 2.7.3.7 | - | -
3-fluorocatechol:oxygen 1,2-oxidoreductase | 3-Fluorocatechol + O2 => 2-Fluoro-cis,cis-muconate + 2 H+ | several | - | - | 12957954
N-acetylneuraminylgalactosylglucosylceramide beta-1,4-N-acetylgalactosaminyltransferase | UDP-GalNAc + GM3 => CPD-15011 + H+ + UDP | several | 2.4.1.165 | - | -
RXN-15721 | huvastatin lactone + H2O => huvastatin acid + H+ | several | - | - | -
RXN-18950 | O2 + Protein-5-hydroxy-L-lysine + H2O => NH3 + H2O2 + Protein-2-amino-5-hydroxy-6-oxohexanoate | several | 1.4.3.13 | - | -
RXN-20165 | 4-nitrocatecholsulfate + H2O => 4-Nitrocatechol + H+ + Sulfate | several | 3.1.6.1 | - | -
RXN-5482 | UDP-glucose + NADPH + H+ => NADP + UDP-L-rhamnose + H2O | several | - | - | -
rxn06984 | Phenanthrene + NADH + O2 + H+ => (+)-cis-3,4-Dihydrophenanthrene-3,4-diol + NAD | several | - | - | 17258432
(+)-cis-3,4-dihydrophenanthrene-3,4-diol:NAD+ 3,4-oxidoreductase | (+)-cis-3,4-Dihydrophenanthrene-3,4-diol + NAD <=> NADH + Phenanthrene-3,4-diol + H+ | several | 1.3.1.49 | - | -
RXN-20164 | NADH + Oxidized-PrdC-Proteins + H+ => NAD + Reduced-PrdC-Proteins | several | - | - | -
2.4.1.161-RXN | <=> | several | 2.4.1.161 | - | -
RXN-15720 | pravastatin lactone + H2O => pravastatin acid + H+ | several | - | - | -
RXN-20163 | Protein-Disulfides + a reduced thioredoxin 1 => an oxidized thioredoxin 1 + Protein-Dithiols | several | - | - | -
tetrachlorophenol,NADPH:oxygen oxidoreductase (hydroxylating) | 2,3,5,6-Tetrachlorophenol + NADPH + O2 => NADP + Tetrachlorohydroquinone + H2O | several | 1.14.13.50 | - | -
RXN0-5051 | Protein-With-N-Terminal-L-Amino-Acid + H2O => Amino-Acids-20 + N-Terminal amino acid | several | 3.4.11.22, 3.4.11.13 | - | -
UDPglucose:pyridoxine 5'-O-beta-D-glucosyltransferase | UDP-glucose + Pyridoxol => 5'-O-beta-D-Glucosylpyridoxine + H+ + UDP | several | 2.4.1.160 | - | -
alpha-keto acid-omega-amidase | DICARBOXYLIC-ACID-MONOAMIDES + H2O <=> NH3 + a dicarboxylic acid | several | 3.5.1.3 | - | -
RXN-14997 | alpha-D-Ribose 5-phosphate => ribose-5-phosphate | several | - | - | -
reactive-black-5:hydrogen-peroxide oxidoreductase | Reactive black 5 + H2O2 => Oxidized reactive black 5 + 2 H2O | several | 1.11.1.16 | - | 647081
Aeromonas proteolytica aminopeptidase | L-leucyl-L-amino acid-[protein] + H2O => L-Leucine + N-Terminal amino acid | several | 3.4.11.10 | - | -
RXN-18944 | Farnesyldiphosphate + H2O => (-)-hedycaryol + PPi | several | 4.2.3.187 | - | -
RXN-20458 | (-)-hedycaryol => 2-[(1R,3S,4S)-4-methyl-3-(prop-1-en-2-yl)-4-vinylcyclohexyl]propan-2-ol | several | - | - | 26744017
5alpha-Ergosta-7,22-diene-3beta,5-diol 5,6-hydro-lyase | 5alpha-Ergosta-7,22-diene-3beta,5-diol <=> Ergosterol + H2O | several | 4.2.1.62 | - | -
RXN-14252 | Ergosterol + UV => Vitamin D2 | several | - | - | -
RXN-16975 | UDP-glucose + Ergosterol => (3beta,22E)-ergosta-5,7,22-trien-3-yl beta-D-glucopyranoside + H+ + UDP | several | 2.4.1.173 | - | 17324374
RXN3O-9782 | (3beta,22E)-ergosta-5,7,22-trien-3-yl beta-D-glucopyranoside + H2O => Ergosterol + D-Glucose | several | 3.2.1.104 | - | -
RXN-15717 | ATP + 2-amino-3-hydroxycyclopent-2-enone + (2E,4E,6E)-2,4,6-octatrienoic acid => AMP + 2,4,6-octatrienyl-2-amino-3-hydroxycyclopent-2-enone + PPi | several | - | - | -
Thg1 (ambiguous) | ATP + H+ + 5'-phospho-ribonucleotide-[tRNAHis] => 5'-(5'-diphosphoadenosine)-ribonucleotide-[tRNAHis] + PPi | several | - | - | -
Thg1 (ambiguous) | 5'-(5'-diphosphoadenosine)-ribonucleotide-[tRNAHis] + GTP => AMP + H+ + 5'-triphospho-guanosine-ribonucleotide-[tRNAHis] | several | - | - | -
RXN-19968 | H2O + 5'-triphospho-guanosine-ribonucleotide-[tRNAHis] => PPi + H+ + 5'-phospho-guanosine-ribonucleotide-[tRNAHis] | several | - | - | -
RXN-20157 | Primary-Alkyl-Sulfate-Esters + H2O => Alcohols + H+ + Sulfate | several | - | - | -
RXN-10109 | 2,5-dichloro-4-methyl-muconolactone <=> 2,5-dichloro-3-methyl-muconate + H+ | several | 5.5.1.7 | - | 12218011
cis-stilbene-oxide hydrolase | cis-Stilbene oxide + H2O => (+)-(1R,2R)-1,2-Diphenylethane-1,2-diol | several | 3.3.2.9 | - | -
Thg1 (ambiguous) | ATP + GTP + H2O + 5'-phospho-ribonucleotide-[tRNAHis] => AMP + 2 PPi + H+ + 5'-phospho-guanosine-ribonucleotide-[tRNAHis] | several | 2.7.7.79 | - | -
(R)-10-Hydroxystearate 10-hydro-lyase | (R)-10-Hydroxystearate => Oleate + H2O | several | 4.2.1.53 | - | -
RXN-20156 | 2-butyloctyl sulfate + H2O => 2-butyl-1-octanol + H+ + Sulfate | several | - | - | -
RXN0-1241 | -Gln- + S-Adenosyl-L-methionine => S-Adenosyl-homocysteine + H+ + N(5)-methyl-L-glutamine residue | several | 2.1.1.297 | - | -
RXN-11655 | Indolebutyric acid + UDP-glucose => (2S,3R,4S,5S,6R)-3,4,5-trihydroxy-6-(hydroxymethyl)tetrahydro-2H-pyran-2-yl 4-(1H-indol-3-yl)butanoate + UDP | several | - | - | 20798329
Pus10 | a tRNA containing uridine at position 54 <=> a pseudouridine54 in tRNA | several | - | - | -
TrmY | S-Adenosyl-L-methionine + a pseudouridine54 in tRNA => S-Adenosyl-homocysteine + H+ + a tRNA N1-methylpseudouridine54 | several | 2.1.1.257 | - | -
Thiamin:oxygen 5-oxidoreductase | 2 O2 + Thiamin + H2O => Thiamin acetic acid + 2 H2O2 + H+ | several | 1.1.3.23 | - | -
Pus6p | Uridine31-in-tRNA <=> a pseudouridine31 in tRNA | several | 5.4.99.42 | - | -
21S rRNA pseudouridine2819 synthase | 21S rRNA uridine2819 <=> 21S-rRNA-Pseudouridine-2819 | several | 5.4.99.43 | - | -
RXN-20153 | 3-Oxoacyl-CoA + CoA => Acetyl-CoA + ACYL-COA | several | 2.3.1.16 | - | -
RXN-14989 | Tyrosol + FADH2 + O2 => 3-hydroxytyrosol + FAD + H+ + H2O | several | - | - | 19837158
5,6beta-epoxy-5beta-cholestan-3beta-ol hydrolase | Cholesterol-5beta,6beta-epoxide + H2O => 3beta,5alpha,6beta-Cholestanetriol | several | 3.3.2.11 | - | -
Pus2 | Mitochondrial-tRNA-Uridines-27-28 <=> Mitochondrial-tRNA-Pseudouridines-27-28 | several | 5.4.99.44 | - | -
5,6alpha-epoxy-5alpha-cholestan-3beta-ol hydrolase | Cholesterol-5alpha,6alpha-epoxide + H2O => 3beta,5alpha,6beta-Cholestanetriol | several | 3.3.2.11 | - | -
CrtL | Carotenoid-psi-end-group => Carotenoid-beta-end-group | several | 5.5.1.19 | - | -
RXN-9985 | Beta-D-Fructofuranosides + H2O => FRUCTOSE + Glycosides | several | 3.2.1.26 | - | -
CrtL-e | Carotenoid-psi-end-group => Carotenoid-epsilon-end-group | several | 5.5.1.18 | - | -
5beta-Cholestan-3-one:NADP+ 4,5-oxidoreductase | Coprostan-3-one + NADP <=> Cholestenone + NADPH + H+ | several | 1.3.1.3 | - | -
RXN-17644 | Cholestenone + 3 O2 + 5 H+ + 6 Reduced-ferredoxins => (25S),26-3-keto-4-cholestenoate + 6 Oxidized-ferredoxins + 4 H2O | several | 1.14.15.29 | - | -
5alpha-cholestan-3-one:NADP+ delta7-oxidoreductase | Cholestenone + NADPH + H+ => 5alpha-Cholestan-3-one + NADP | several | 1.3.1.22 | - | -
RXN-18936 | (3-(4-((2-oxa-6-azaspiro[3.3]heptan-6-yl)methyl)phenoxy)azetidin-1-yl)(5-(4-methoxyphenyl)-1,3,4-oxadiazol-2-yl)methanone + H2O => AZD1979 oxetane hydrolysis product | several | 3.3.2.9 | - | -
RXN-17640 | n-pentane + NADH + O2 + H+ => NAD + 1-Pentanol + H2O | several | 1.14.13.230 | - | 12637544
pectin acetylesterase | acetyl-esterified alpha-(1,4)-poly-D-galactosyluronate + n WATER => (1,4-alpha-D-D-galactosyluronate)n + n ACET + n PROTON | several | - | - | -
arene-oxide hydratase (ambiguous) | H2O + epoxides => a glycol | several | 3.3.2.10 | - | -
RXN-18934 | 2-Phenyloxirane + H2O => (1S)-1-phenylethane-1,2-diol | several | 3.3.2.9 | - | -
RXN-17639 | CH3-CH2-CH3 + NADH + O2 + H+ => NAD + Optal + H2O | several | 1.14.13.230 | - | 12637544
RXN-18933 | Benzo[a]pyrene-4,5-oxide + H2O => (4R,5R)-benzo[a]pyrene-trans-4,5-dihydrodiol | several | 3.3.2.9 | - | -
Glycerol-2-phosphate phosphohydrolase | Glycerol 2-phosphate + H2O => Glycerol + Phosphate | several | 3.1.3.19 | - | -
2,6-diamino-4-hydroxy-5(N-methyl)formamidopyrimidine-DNA glycosylase | DNA-containing-diamino-hydro-formamidops + H2O => 2,6-Diamino-4-hydroxy-5-(N-methyl)formamidopyrimidine + DNA with removed adenine mismatch leaving an AP site | several | 3.2.2.23 | - | -
avenacoside B 26-beta-D-glucohydrolase | Avenacoside B + H2O => (22S,25S)-3beta-{beta-D-glucopyranosyl-(1->3)-beta-D-glucopyranosyl-(1->4)-[alpha-L-rhamnosyl-(1->2)]-glucopyranosyloxy}-22,25-epoxyfurost-5-en-26-ol + D-Glucose | several | 3.2.1.188 | - | -
OxdA | Aliphatic-Aldoximes => Aliphatic-Nitriles + H2O | several | 4.99.1.5 | - | -
3-cyanopyridine hydratase | Aliphatic-Nitriles + H2O => Amide | several | 4.2.1.84 | - | -
UDP-N-acetyl-D-glucosamine:alpha-D-mannosyl-(1->3)-alpha-D-mannosyl-(1->2)-alpha-D-mannosyl-(1->2)-D-mannose alpha-N-acetyl-D-glucosaminyltransferase | 1,3-alpha-D-Mannosyl-1,2-alpha-D-mannosyl-1,2-alpha-D-mannosyl-D- mannose + UDP-N-acetylglucosamine <=> 1,3-alpha-D-mannosyl-1,2-(N-acetyl-alpha-D-glucosaminyl-alpha-D-mannosyl)-1,2-alpha-D-mannosyl-D-mannose + H+ + UDP | several | 2.4.1.138 | - | -
RXN-15710 | D-ALLOPYRANOSE <=> WURCS=2.0/1,1,0/[a2222h-1b_1-4]/1/ | several | 5.4.99.62 | - | -
Tetrahydroxypteridine lyase (isomerizing) | Tetrahydroxypteridine <=> H+ + Xanthine-8-carboxylate | several | 5.5.1.3 | - | -
alpha-sarcin | 28S-rRNAs + H2O => 28S-rRNA-Fragments | several | 3.2.2.22 | - | -
alpha-glycerol phosphatase | 2,3-dihydroxypropyl phosphate + H2O => Glycerol + Phosphate | several | 3.1.3.21 | - | -
RXN-18292 | CMP-N-acetylneuraminate + GA2 => CMP + CPD-1100 + H+ | several | 2.4.99.9 | - | -
RXN-18284 | CMP-N-acetylneuraminate + CPD-1100 => CMP + Ganglioside GD2(2-) + H+ | several | 2.4.99.8 | - | -
3-methyladenine DNA glycosylase II | Alkylated-DNAs + H2O => Alkylated-Bases + DNA containing an apurinic/apyrimidinic site | several | 3.2.2.21 | - | -
UDPglucose:(-)-menthol O-beta-D-glucosyltransferase | L-Menthol + UDP-glucose => (-)-Menthyl O-beta-D-glucoside + H+ + UDP | several | 2.4.1.127 | - | -
RXN-14968 | L-Lyxose => aldehydo-L-lyxose | several | - | - | -
PD-DNA glycosylase | DNA-thymidine-dimer + 2 H2O => 4a,4b-dimethylhexahydro-1,3,6,8-tetraazabiphenylene-2,4,5,7-tetrone + 2 DNA with removed adenine mismatch leaving an AP site | several | 3.2.2.17 | - | -
UDPglucose:trans-4-hydroxycinnamate 4-O-beta-D-glucosyltransferase | 4-Coumarate + UDP-glucose => 4-O-beta-D-Glucosyl-4-hydroxycinnamate + H+ + UDP | several | 2.4.1.126 | - | -
16S rRNA (cytosine1402-N4)-methyltransferase | 16S rRNA cytosine + S-Adenosyl-L-methionine => 16S-rRNA-N4-methylcytidine1402 + S-Adenosyl-homocysteine + H+ | several | 2.1.1.199 | - | -
4.5.1.4-RXN | L-2-Amino-4-chloropent-4-enoate + H2O => NH3 + Cl- + 2-keto-4-pentenoate + H+ | several | 4.5.1.4 | - | -
16S rRNA (cytidine1402-2'-O)-methyltransferase | 16S rRNA cytosine + S-Adenosyl-L-methionine => 16S-rRNA-2-O-methylcytidine1402 + S-Adenosyl-homocysteine + H+ | several | 2.1.1.198 | - | -
S-adenosyl-L-methionine:tRNA1Val (adenine37-N6)-methyltransferase | S-Adenosyl-L-methionine + Val-tRNA1-Adenine37 => S-Adenosyl-homocysteine + H+ + Val-tRNA1-N6-MeAdenine37 | several | 2.1.1.223 | - | -
RXN-18290 | CMP-N-acetylneuraminate + GA1 => CMP + CPD-7188 + H+ | several | 2.4.99.9 | - | -
glycerol-1-phosphate phosphohydrolase | DL-Glyceryl 1-phosphate + H2O => Glycerol + Phosphate | several | 3.1.3.21 | - | -
DNA(hypoxanthine) glycohydrolase | DNA-With-Hypoxanthines + H2O => DNA with removed adenine mismatch leaving an AP site + HYXN | several | 3.2.2.15 | - | -
23S rRNA (guanine1835-N2)-methyltransferase | 23S-rRNA-guanine-1835 + S-Adenosyl-L-methionine => 23S-rRNA-N2-methylguanine1835 + S-Adenosyl-homocysteine + H+ | several | 2.1.1.174 | - | -
CLH | Chlorophylls + H2O => Chlorophyllides + Phytol | several | 3.1.1.14 | - | -
rxn03873 | 6-Ketoxycyclohex-1-ene-1-carboxyl-CoA + 2 H2O <=> 3-Hydroxypimelyl-CoA + H+ | several | 3.7.1.21 | - | -
18S rRNA (adenine1779-N6/adenine1780-N6)-dimethyltransferase | 18S-rRNA-adenine1779-adenine1780 + 4 S-Adenosyl-L-methionine => 18S-rRNA-N6-dimethyladenine1779-1780 + 4 S-Adenosyl-homocysteine + 4 H+ | several | 2.1.1.183 | - | -
alkene epoxygenase | NADH + O2 + Propene + H+ => 12-EPOXYPROPANE + NAD + H2O | several | 1.14.13.69 | - | -
RXN-17617 | 12-EPOXYPROPANE + H2O => 1,2-Propanediol | several | 3.3.2.10 | - | -
RXN-17584 | 12-EPOXYPROPANE + CoM => 2-hydroxypropyl-CoM | several | 4.4.1.23 | - | -
1-beta-Aspartyl-N-acetyl-D-glucosaminylamine L-asparaginohydrolase | N4-(Acetyl-beta-D-glucosaminyl)asparagine + H2O => L-Asparagine + N-Acetyl-beta-D-glucosamine | several | 3.2.2.11 | - | -
16S rRNA (adenine1518-N6/adenine1519-N6)-dimethyltransferase | 16S-rRNA-adenine1518-adenine1519 + 4 S-Adenosyl-L-methionine => 16S-rRNA-N6-dimethyladenine1518-1519 + 4 S-Adenosyl-homocysteine + 4 H+ | several | 2.1.1.182 | - | -
RXN-20132 | delta5-Avenasterol + NADPH + H+ => Sitosterol + NADP | several | - | - | 9761794
RXN-7876 | Sitosterol + O2 + Red-NADPH-Hemoprotein-Reductases => (1R,3aS,3bS,7S,9aR,9bS,11aS)-1-[(2S,3S,5R)-5-ethyl-3-hydroxy-6-methylheptan-2-yl]-9a,11a-dimethyl-2,3,3a,3b,4,6,7,8,9,9a,9b,10,11,11a-tetradecahydro-1H-cyclopenta[a]phenanthren-7-ol + Flavin + H2O | several | - | - | -
UDP-glucose:sterol 3-O-beta-D-glucosyltransferase | UDP-glucose + Sitosterol => (3beta)-stigmast-5-en-3-yl beta-D-glucopyranoside + H+ + UDP | several | 2.4.1.173 | - | 17324374
rxn07324 | 24-Methylenecholesterol + NADPH + H+ => Campesterol + NADP | several | - | - | 11437378, 9761794
RXN-14952 | 12(R)-HPETE => (5Z,8R,9E)-8-hydroxy-10-{(2R,3R)-3-[(2Z)-oct-2-en-1-yl]oxiran-2-yl}deca-5,9-dienoate | several | 5.4.4.7 | - | -
Pyr5N | Pyrimidine-ribonucleotides + H2O => Pyrimidine-Bases + ribose-5-phosphate | several | 3.2.2.10 | - | -
RXN-15704 | (+)-Copalyl diphosphate => Pimaradiene + PPi | several | 4.2.3.147 | - | -
S-adenosyl-L-methionine:tRNA (adenine22-N1)-methyltransferase | S-Adenosyl-L-methionine + an adenine22 in tRNA => S-Adenosyl-homocysteine + H+ + N1-methyladenine22 in tRNA | several | 2.1.1.217 | - | -
1,5-alpha-L-arabinan 1,5-alpha-L-arabinanohydrolase | L-Arabinans + n WATER => n 1-5-L-Arabinooligosaccharides | several | 3.2.1.99 | - | -
S-adenosyl-L-methionine:tRNA (adenine9-N1)-methyltransferase | S-Adenosyl-L-methionine + an adenine9  in tRNA => S-Adenosyl-homocysteine + H+ + N1-methyladenine9 in tRNA | several | 2.1.1.218 | - | -
RXN-14947 | Hydroperoxy-icosatetraenoates => Hydroxy-epoxy-icosatrienoates | several | 5.4.4.7 | - | -
RXN-15703 | Pseudouridine 5'-phosphate + H2O <=> Pseudouridine + Phosphate | several | 3.1.3.96 | - | -
AqTrmI | Adenine57-Adenine58-tRNAs + 2 S-Adenosyl-L-methionine => 2 S-Adenosyl-homocysteine + N1-MeAdenine57-MeAdenine58-tRNAs + 2 H+ | several | 2.1.1.219 | - | -
RXN-14946 | Hydroperoxy-icosatetraenoates <=> Oxoicosatetraenoates + H2O | several | 4.2.1.152 | - | -
sesquisabinene synthase | Farnesyldiphosphate => PPi + Sesquisabinene | several | - | - | -
3.2.1.98-RXN | H2O => Maltohexaose | several | 3.2.1.98 | - | -
myrosinase | Thioglucosides + H2O => Sugar + Thiols | several | 3.2.1.147 | - | -
RXN-16226 | O2 + -Cys- + 2 Thiols => Disulfides + H2S + L-3-oxoalanine residue + H2O | several | 1.8.3.7 | - | -
3'-phosphoadenylyl-sulfate:thiol S-sulfotransferase | 3-phosphoadenylylsulfate + Thiols => Adenosine 3-5-bisphosphate + H+ + S-Alkyl thiosulfate | several | 2.8.2.16 | - | -
RXN-20123 | 4,4-Dimethyl-5alpha-cholesta-8-en-3beta-ol + 3 NADH + 3 O2 + 2 H+ => 4beta-carboxy-4alpha-methyl-5alpha-cholesta-8-en-3beta-ol + 3 NAD + 4 H2O | several | - | - | -
D-galactosyl-3-(N-acetyl-alpha-D-galactosaminyl)-L-serine mucinaminohydrolase | Core1 + H2O => beta-D-Galactopyranosyl-(1->3)-N-acetyl-D-galactosamine + Glycoprotein-L-serine-or-L-threonine | several | 3.2.1.97 | - | -
23S rRNA (adenosine1067-2'-O)-methyltransferase | 23S-rRNA-adenosine-1067 + S-Adenosyl-L-methionine => 2-O-methyladenosine1067 in 23S rRNA + S-Adenosyl-homocysteine + H+ | several | 2.1.1.230 | - | -
RXN-11620 | Chondroitin-sulfates + n WATER => n Chondroitin-sulfate-disaccharides | several | 3.2.1.35 | - | 13271353
23S rRNA (cytidine1920-2'-O)-methyltransferase | 23S-rRNA-cytidine-1920 + S-Adenosyl-L-methionine => 23S-rRNA-2-O-methylcytidine1920 + S-Adenosyl-homocysteine + H+ | several | 2.1.1.226 | - | -
RXN-18912 | Man9GlcNAc2-proteins + H2O => alpha-D-Man-(1->2)-alpha-D-Man-(1->2)-alpha-D-Man-(1->3)-[alpha-D-Man-(1->2)-alpha-D-Man-(1->3)-[alpha-D-Man-(1->2)-alpha-D-Man-(1->6)]-alpha-D-Man-(1->6)]-beta-D-Man-(1->4)-beta-D-GlcNAc-(1->4)-alpha-D-glucosaminylamine + Asp(-) | several | 3.5.1.52 | - | -
RXN-18913 | alpha-D-Man-(1->2)-alpha-D-Man-(1->2)-alpha-D-Man-(1->3)-[alpha-D-Man-(1->2)-alpha-D-Man-(1->3)-[alpha-D-Man-(1->2)-alpha-D-Man-(1->6)]-alpha-D-Man-(1->6)]-beta-D-Man-(1->4)-beta-D-GlcNAc-(1->4)-alpha-D-glucosaminylamine + 8 H2O => 8 ALPHA-D-MANNOSE + beta-1,4-D-mannopyranosyl-beta-1,4-N-acetyl-D-glucosaminyl-beta-1,4-N-acetyl-D-glucosaminylamine | several | 3.2.1.24 | - | -
N,N'-diacetylchitobiosyl beta-N-acetylglucosaminidase | H2O + a-glycopeptide-D-mannosyl-Nsup4sup-N-ace => CPD-14375 + N-acetyl-D-glucosamine-asparagine | several | 3.2.1.96 | - | -
16S rRNA (cytidine1409-2'-O)-methyltransferase | 16S-rRNA-cytidine1409 + S-Adenosyl-L-methionine => 16S-rRNA-2-O-methylcytidine1409 + S-Adenosyl-homocysteine + H+ | several | 2.1.1.227 | - | -
5-Amino-4-chloro-2-(2,3-dihydroxyphenyl)-3(2H)-pyridazinone | 5-Amino-4-chloro-2-(2,3-dihydroxyphenyl)-3(2H)-pyridazinone + O2 => 5-Amino-4-chloro-2-(2-hydroxymuconoyl)-3(2H)-pyridazinone + 2 H+ | several | 1.13.11.36 | - | -
RXN-18911 | Man9GlcNAc2-proteins + 4 H2O => 4 beta-D-Mannose + M5 N-glycan | several | 3.2.1.113 | - | -
hyaluronidase | Dermatan-Sulfate + n WATER => n Dermatan-sulfate-disaccharides | several | 3.2.1.35 | - | 13271353
2.4.1.100-RXN | <=> | several | 2.4.1.100 | - | -
RXN-18910 | Man8GlcNAc2-Asn + 3 H2O => 3 beta-D-Mannose + M5 N-glycan | several | 3.2.1.113 | - | -
1,6-alpha-D-glucan isomaltotriohydrolase | DEAE-dextran + H2O => n CPD-13351 | several | 3.2.1.95 | - | -
S-adenosyl-L-methionine:tRNA (guanine9-N1)-methyltransferase | Guanine9-in-tRNA + S-Adenosyl-L-methionine => S-Adenosyl-homocysteine + H+ + an N1-methylguanine9 in tRNA | several | 2.1.1.221 | - | -
chlordecone-alcohol:NADP+ 2-oxidoreductase | Chlordecone alcohol + NADP <=> Kepone + NADPH + H+ | several | 1.1.1.225 | - | -
dTDP-6-deoxy-beta-L-talose 4-epimerase | dTDP-6-deoxy-L-talose <=> dTDP-rhamnose | several | 5.1.3.25 | - | 21640586